One subsystem of AGORA2 Clostridium sp AT4, a genome-scale metabolic model of Clostridium sp AT4, version 2.01: 42 reactions and 33 genes.

reaction | equation | compartment | EC | gene rule | PMID
N-Acetyl-D-glucosamine(anhydrous)N-Acetylmuramyl-tripeptide amidase | N-Acetyl-D-glucosamine(anhydrous)N-Acetylmuramyl-tripeptide + H2O -> L-alanine-D-glutamate-meso-2,6-diaminoheptanedioate + N-Acetyl-D-glucosamine(anhydrous)N-Acetylmuramic acid | cytosol | - | BN3656_RS08200 or BN3656_RS05725 or BN3656_RS01055 | -
N-Acetyl-D-glucosamine(anhydrous)N-Acetylmuramyl-tetrapeptide amidase | N-Acetyl-D-glucosamine(anhydrous)N-Acetylmuramyl-tetrapeptide + H2O -> L-alanine-D-glutamate-meso-2,6-diaminoheptanedioate-D-alanine + N-Acetyl-D-glucosamine(anhydrous)N-Acetylmuramic acid | cytosol | - | BN3656_RS01055 or BN3656_RS08200 or BN3656_RS05725 | -
L-alanyl-gamma-glutamate epimerase | L-alanine-D-glutamate <-> L-alanine-L-glutamate | cytosol | 5.1.1.20 | BN3656_RS03310 | -
anhydrous-N-Acetylmuramyl-tripeptide amidase | 1,6-anhydrous-N-Acetylmuramyl-tripeptide + H2O -> L-alanine-D-glutamate-meso-2,6-diaminoheptanedioate + 1,6-anhydrous-N-Acetylmuramate | cytosol | - | BN3656_RS05725 or BN3656_RS08200 or BN3656_RS01055 | -
anhydrous-N-Acetylmuramyl-tetrapeptide amidase | 1,6-anhydrous-N-Acetylmuramyl-tetrapeptide + H2O -> L-alanine-D-glutamate-meso-2,6-diaminoheptanedioate-D-alanine + 1,6-anhydrous-N-Acetylmuramate | cytosol | - | BN3656_RS05725 or BN3656_RS08200 or BN3656_RS01055 | -
CDP-glycerol polyglycerophosphate glycerophosphotransferase | N-Acetyl-beta-D-mannosaminyl-1,4-N-acetyl-D- glucosaminyldiphosphoundecaprenol + 45 CDPglycerol <-> 45 CMP + 45 H+ + Prenol-45n teichoic acid | cytosol | - | - | -
D-alanine-polyphosphoribitol ligase | 45 D-alanine + 45 ATP + Prenol-45n teichoic acid -> 45 AMP + 45 H2O + 45 Diphosphate + Prenol-45n teichoic acid-alanine substituted | cytosol | - | - | -
Teichoic acid D-alanine substituted export | Peptidoglycan polymer (n-1 subunits) + Prenol-45n teichoic acid-alanine substituted <-> glycerol teichoic acid (n=45), linked, D-ala substituted + Undecaprenyl phosphate | cytosol | - | (BN3656_RS07340 or BN3656_RS15815) and BN3656_RS07310 | -
UDP-N-acetylglucosamine:undecaprenylphosphate N-acetylglucosamine -1-phosphate transferase | UDP-N-acetyl-alpha-D-glucosamine(2-) + Undecaprenyl phosphate -> UMP + Undecaprenyl diphospho N-acetyl-glucosamine | cytosol | 2.7.8.33 | - | -
Minor teichoic acid synthesis (n=30) | H2O + 30 UDP-N-acetyl-D-galactosamine(2-) + 30 UDPglucose <-> minor teichoic acid (acetylgalactosamine glucose phosphate, n=30) + 30 UDP + 30 UMP | cytosol | - | - | -
phospho-N-acetylmuramoyl-pentapeptide-transferase (gamma-glutamate) | UDP-N-acetylmuramoyl-L-alanyl-gamma-D-glutamyl-L-lysyl-D-alanyl-D-alanine + Undecaprenyl phosphate -> Undecaprenyl-diphospho-N-acetylmuramoyl-L-alanyl-gamma-D-glutamyl-L-lysyl-D-alanyl-D-alanine + UMP | cytosol | 2.7.8.13 | BN3656_RS09825 | -
UDP-N-acetylglucosamine-N-acetylmuramyl-(pentapeptide)pyrophosphoryl-undecaprenol N-acetylglucosamine transferase | Undecaprenyl-diphospho-N-acetylmuramoyl-L-alanyl-gamma-D-glutamyl-L-lysyl-D-alanyl-D-alanine + UDP-N-acetyl-alpha-D-glucosamine(2-) -> H+ + Undecaprenyl-diphospho-N-acetylmuramoyl-(N-acetylglucosamine)-L-alanyl-gamma-D-glutamyl-L-lysyl-D-alanyl-D-alanine + UDP | cytosol | 2.4.1.227 | BN3656_RS05570 | -
glutamine synthetase (uaaGgla) | ATP + Ammonium + Undecaprenyl-diphospho-N-acetylmuramoyl-(N-acetylglucosamine)-L-alanyl-gamma-D-glutamyl-L-lysyl-D-alanyl-D-alanine -> ADP + H+ + phosphate + Undecaprenyl-diphospho-N-acetylmuramoyl-(N-acetylglucosamine)-L-alanyl-D-isoglutaminyl-L-lysyl-D-alanyl-D-alanine | cytosol | 6.3.1.2 | BN3656_RS11485 or BN3656_RS08185 | -
phospho-N-acetylmuramoyl-pentapeptide-transferase (meso-2,6-diaminopimelate) | Undecaprenyl phosphate + UDP-N-acetylmuramoyl-L-alanyl-D-glutamyl-meso-2,6-diaminopimeloyl-D-alanyl-D-alanine -> Undecaprenyl-diphospho-N-acetylmuramoyl-L-alanyl-D-glutamyl-meso-2,6-diaminopimeloyl-D-alanyl-D-alanine + UMP | cytosol | 2.7.8.13 | BN3656_RS09825 | -
UDP-N-acetylglucosamine-N-acetylmuramyl-(pentapeptide)pyrophosphoryl-undecaprenol N-acetylglucosamine transferase | UDP-N-acetyl-alpha-D-glucosamine(2-) + Undecaprenyl-diphospho-N-acetylmuramoyl-L-alanyl-D-glutamyl-meso-2,6-diaminopimeloyl-D-alanyl-D-alanine -> H+ + Undecaprenyl-diphospho-N-acetylmuramoyl-(N-acetylglucosamine)-L-ala-D-glu-meso-2,6-diaminopimeloyl-D-ala-D-ala + UDP | cytosol | 2.4.1.227 | BN3656_RS05570 | -
glutamine synthetase (uaagmda) | ATP + Ammonium + Undecaprenyl-diphospho-N-acetylmuramoyl-(N-acetylglucosamine)-L-ala-D-glu-meso-2,6-diaminopimeloyl-D-ala-D-ala -> ADP + H+ + phosphate + Undecaprenyl-diphospho-N-acetylmuramoyl-(N-acetylglucosamine)-L-alanyl-D-glutaminyl-meso-2,6-diaminopimeloyl-D-alanyl-D-alanine | cytosol | 6.3.1.2 | BN3656_RS08185 or BN3656_RS11485 | -
Peptidoglycan subunit synthesis | Peptidoglycan polymer (n-1 subunits) + H+ + Undecaprenyl-diphospho-N-acetylmuramoyl-(N-acetylglucosamine)-L-ala-D-glu-meso-2,6-diaminopimeloyl-D-ala-D-ala -> Peptidoglycan polymer (n subunits) + CO2 + Undecaprenyl diphosphate | cytosol | - | BN3656_RS11420 or BN3656_RS03475 or BN3656_RS01280 | -
undecaprenyl-diphosphatase | H2O + Undecaprenyl diphosphate -> H+ + phosphate + Undecaprenyl phosphate | cytosol | 3.6.1.27 | BN3656_RS02385 | -
Teichoic acid glucose substituted export | Peptidoglycan polymer (n-1 subunits) + Prenol-45n teichoic acid-glucose substituted <-> glycerol teichoic acid (n=45), linked, glucose substituted + Undecaprenyl phosphate | cytosol | - | (BN3656_RS15815 or BN3656_RS07340) and BN3656_RS07310 | -
Teichoic acid unsubstituted export | Peptidoglycan polymer (n-1 subunits) + Prenol-45n teichoic acid <-> glycerol teichoic acid (n=45), linked, unsubstituted + Undecaprenyl phosphate | cytosol | - | (BN3656_RS07340 or BN3656_RS15815) and BN3656_RS07310 | -
Polyglycerol-phosphate alpha-glucosyltransferase | Prenol-45n teichoic acid + 45 UDPglucose <-> 45 H+ + Prenol-45n teichoic acid-glucose substituted + 45 UDP | cytosol | - | - | -
glucosamine-1-phosphate N-acetyltransferase | Acetyl-CoA + D-Glucosamine 1-phosphate -> N-Acetyl-D-glucosamine 1-phosphate + CoA + H+ | cytosol | 2.3.1.157 | BN3656_RS12435 | -
glutamine synthetase (uaaAgld) | ATP + Ammonium + Undecaprenyl-diphospho-N-acetylmuramoyl-(N-acetylglucosamine)-L-alanyl-D-glutamyl-L-lysyl-D-alanyl-D-alanine -> ADP + H+ + phosphate + Undecaprenyl-diphospho-N-acetylmuramoyl-(N-acetylglucosamine)-L-alanyl-D-glutaminyl-L-lysyl-D-alanyl-D-alanine | cytosol | 6.3.1.2 | BN3656_RS08185 or BN3656_RS11485 | -
murein D,D-carboxypeptidase (murein5px4p) (periplasm) | H2O + two disacharide linked murein units, pentapeptide crosslinked tetrapeptide (A2pm->D-ala) (middle of chain) <-> D-alanine + two disacharide linked murein units, tetrapeptide corsslinked tetrapeptide (A2pm->D-ala) (middle of chain) | cytosol | - | BN3656_RS15110 or BN3656_RS12195 or BN3656_RS12060 or BN3656_RS08570 or BN3656_RS06035 or BN3656_RS10145 | -
murein D,D-carboxypeptidase (murein5p4p) (periplasm) | H2O + two linked disacharide pentapeptide and tetrapeptide murein units (uncrosslinked, middle of chain) <-> D-alanine + two linked disacharide tetrapeptide murein units (uncrosslinked, middle of chain) | cytosol | - | BN3656_RS15110 or BN3656_RS12195 or BN3656_RS12060 or BN3656_RS08570 or BN3656_RS06035 or BN3656_RS10145 | -
Stearoyl-lipoteichoic acid synthesis n=24 unlinked D-alanine substituted | 24 D-alanine + 24 ATP + Stearoyllipoteichoic acid (n=24), linked, unsubstituted -> 24 AMP + 24 H2O + 24 Diphosphate + Stearoyllipoteichoic acid (n=24), linked, D-alanine substituted | cytosol | - | - | -
murein D,D-endopeptidase (murein4px4p) (periplasm) | H2O + two disacharide linked murein units, tetrapeptide corsslinked tetrapeptide (A2pm->D-ala) (middle of chain) <-> two linked disacharide tetrapeptide murein units (uncrosslinked, middle of chain) | cytosol | - | BN3656_RS12060 or BN3656_RS15110 or BN3656_RS12195 or BN3656_RS10145 or BN3656_RS08570 or BN3656_RS06035 | -
murein D,D-endopeptidase (murein4px4px4p) (periplasm) | H2O + three disacharide linked murein units (tetrapeptide crosslinked tetrapeptide (A2pm->D-ala) & tetrapeptide corsslinked tetrapepti... <Preview truncated at 128 characters> <-> three disacharide linked murein units (tetrapeptide crosslinked tetrapeptide (A2pm->D-ala), one uncrosslinked tetrapaptide) (mid... <Preview truncated at 128 characters> | cytosol | - | BN3656_RS12060 or BN3656_RS15110 or BN3656_RS12195 or BN3656_RS10145 or BN3656_RS08570 or BN3656_RS06035 | -
phosphoglucosamine mutase | D-Glucosamine 1-phosphate <-> D-Glucosamine 6-phosphate | cytosol | 5.4.2.10 | BN3656_RS15970 or BN3656_RS07200 | -
Stearoyl-UDP-glucosyltransferase monoglucosyl | 1,2-Diacyl-sn-glycerol (dioctadecanoyl, n-C18:0) + UDPglucose -> H+ + Monoglucosyl-1,2 distearoylglycerol + UDP | cytosol | - | - | -
Stearoyl-UDP-glucosyltransferase diglucosyl | Monoglucosyl-1,2 distearoylglycerol + UDPglucose -> Diglucosyl-1,2 distearoylglycerol + H+ + UDP | cytosol | - | - | -
stearoyl-lipoteichoic acid synthesis (n=24), linked, unsubstituted | 24 CDPglycerol + Diglucosyl-1,2 distearoylglycerol <-> 24 CMP + 24 H+ + Stearoyllipoteichoic acid (n=24), linked, unsubstituted | cytosol | 2.7.8.12 | - | -
Stearoyl-lipoteichoic acsd synthesis n=24 linked glucose substituted | Stearoyllipoteichoic acid (n=24), linked, unsubstituted + 24 UDPglucose <-> 24 H+ + Stearoyllipoteichoic acid (n=24), linked, glucose substituted + 24 UDP | cytosol | - | - | -
stearoyl-lipoteichoic acid synthesis (n=24), linked, N-acetylglucosamine substituted | Stearoyllipoteichoic acid (n=24), linked, unsubstituted + 24 UDP-N-acetyl-alpha-D-glucosamine(2-) <-> 24 H+ + Stearoyllipoteichoic acid (n=24), linked, N-acetyl-D-glucosamine + 24 UDP | cytosol | 2.7.8.- | - | -
DTDP-4-Dehydrorhamnose 3, 5-Epimerase | dTDP-4-dehydro-6-deoxy-alpha-D-glucose(2-) -> dTDP-4-dehydro-6-deoxy-L-mannose(2-) | cytosol | 5.1.3.13 | BN3656_RS07305 | -
dTDP-6-deoxy-L-mannose:NADP+ 4-oxidoreductase | GDP-L-rhamnose + NADP+ <-> GDP-4-oxo-L-rhamnose + H+ + NADPH | cytosol | - | BN3656_RS07195 or BN3656_RS09535 | -
UDP-N-acetylmuramoyl-L-alanyl-D-glutamyl-L-lysine:alanyl-D-alanine | D-Alanyl-D-alanine + ATP + UDP-N-acetylmuramoyl-L-alanyl-gamma-D-glutamyl-L-lysine <-> ADP + H+ + phosphate + UDP-N-acetylmuramoyl-L-alanyl-gamma-D-glutamyl-L-lysyl-D-alanyl-D-alanine | cytosol | - | BN3656_RS10910 | -
UDP-N-acetylenolpyruvoylglucosamine reductase | H+ + NADPH + UDP-N-acetyl-3-O-(1-carboxyvinyl)-D-glucosamine -> NADP+ + UDP-N-acetylmuramate | cytosol | 1.1.1.158 | BN3656_RS13295 | -
UDP-N-acetylmuramoyl-L-alanine synthetase | L-alanine + ATP + UDP-N-acetylmuramate -> ADP + H+ + phosphate + UDP-N-acetylmuramoyl-L-alanine | cytosol | 6.3.2.8 | BN3656_RS04340 | -
UDP-N-acetylmuramoyl-L-alanyl-D-glutamate synthetase | ATP + D-Glutamate + UDP-N-acetylmuramoyl-L-alanine -> ADP + H+ + phosphate + UDP-N-acetylmuramoyl-L-alanyl-D-glutamate | cytosol | 6.3.2.9 | BN3656_RS00465 or BN3656_RS09830 | -
UDP-N-acetylmuramoyl-L-alanyl-D-glutamyl-meso-2,6-diaminopimelate synthetase | meso-2,6-Diaminoheptanedioate + ATP + UDP-N-acetylmuramoyl-L-alanyl-D-glutamate -> ADP + H+ + phosphate + UDP-N-acetylmuramoyl-L-alanyl-D-gamma-glutamyl-meso-2,6-diaminopimelate | cytosol | 6.3.2.13 | BN3656_RS10905 | -
UDP-N-acetylmuramoyl-L-alanyl-D-glutamyl-meso-2,6-diaminopimeloyl-D-alanyl-D-alanine synthetase | D-Alanyl-D-alanine + ATP + UDP-N-acetylmuramoyl-L-alanyl-D-gamma-glutamyl-meso-2,6-diaminopimelate -> ADP + H+ + phosphate + UDP-N-acetylmuramoyl-L-alanyl-D-glutamyl-meso-2,6-diaminopimeloyl-D-alanyl-D-alanine | cytosol | 6.3.2.15 | BN3656_RS10910 | -

Subsystem: Cell wall biosynthesis